Model Exported from COBRA Toolbox (emilpaulitz/PCM): MetaCyc:jasmonic acid biosynthesis
Organism: an organism or community that the file does not name
8 reactions and 8 genes.

- O2, oxygen [chloroplast] + [FA0101] FA 18:3(9Z,12Z,15Z) [chloroplastMembrane] + 0.381198 prot_G00239 [chloroplast] → [FA0200] FA 18:3;O2 [(9Z,11E,15Z)-(13S)-Hydroperoxyoctadeca-9,11,15-trienoate] [chloroplastMembrane]. 13-lipoperoxidase (EC 1.13.11.12), encoded by ATBay_0_1G60530. Rhea 34495, 34496; KEGG R07869; MetaNetX MNXR111452.
- [FA0200] FA 18:3;O2 [(9Z,11E,15Z)-(13S)-Hydroperoxyoctadeca-9,11,15-trienoate] [chloroplastMembrane] + 0.0118409 prot_G00079 [chloroplast] → [FA0200] FA 18:4;O [(9Z)-(13S)-12,13-Epoxyoctadeca-9,11,15-trienoate] [chloroplastMembrane] + H2O, water [chloroplast]. Allene oxide synthase (EC 4.2.1.92), encoded by ATBay_0_1G22280. Rhea 24072, 24073; KEGG R07863; MetaNetX MNXR139566.
- [FA0200] FA 18:4;O [(9Z)-(13S)-12,13-Epoxyoctadeca-9,11,15-trienoate] [chloroplastMembrane] + 0.0860815 prot_G00801 [chloroplast] → [FA0201] FA 18:4;O [(15Z)-12-Oxophyto-10,15-dienoate] [chloroplastMembrane]. Allene oxide cyclase (EC 5.3.99.6), encoded by ATBay_0_3G34810. KEGG R03402; MetaNetX MNXR139192.
- [FA0200] FA 18:4;O [(9Z)-(13S)-12,13-Epoxyoctadeca-9,11,15-trienoate] [chloroplastMembrane] + 0.0854074 prot_G00665 [chloroplast] → [FA0201] FA 18:4;O [(15Z)-12-Oxophyto-10,15-dienoate] [chloroplastMembrane]. Allene oxide cyclase (EC 5.3.99.6), encoded by ATBay_0_3G34820. KEGG R03402; MetaNetX MNXR139192.
- [FA0200] FA 18:4;O [(9Z)-(13S)-12,13-Epoxyoctadeca-9,11,15-trienoate] [chloroplastMembrane] + 0.0878963 prot_G00891 [chloroplast] → [FA0201] FA 18:4;O [(15Z)-12-Oxophyto-10,15-dienoate] [chloroplastMembrane]. Allene oxide cyclase (EC 5.3.99.6), encoded by ATBay_0_3G34830. KEGG R03402; MetaNetX MNXR139192.
- [FA0200] FA 18:3;O2 [(9Z,11E,15Z)-(13S)-Hydroperoxyoctadeca-9,11,15-trienoate] [chloroplastMembrane] + 0.0252335 prot_G01510 [chloroplast] → [FA0200] FA 18:4;O [(9Z)-(13S)-12,13-Epoxyoctadeca-9,11,15-trienoate] [chloroplastMembrane] + H2O, water [chloroplast]. Allene oxide synthase (EC 4.2.1.92), encoded by ATBay_0_5G41750. Rhea 24072, 24073; KEGG R07863; MetaNetX MNXR139566.
- O2, oxygen [chloroplast] + [FA0101] FA 18:3(9Z,12Z,15Z) [chloroplastMembrane] + 0.382283 prot_G00259 [chloroplast] → [FA0200] FA 18:3;O2 [(9Z,11E,15Z)-(13S)-Hydroperoxyoctadeca-9,11,15-trienoate] [chloroplastMembrane]. 13-lipoperoxidase (EC 1.13.11.12), encoded by ATBay_0_1G65260. Rhea 34495, 34496; KEGG R07869; MetaNetX MNXR111452.
- O2, oxygen [chloroplast] + [FA0101] FA 18:3(9Z,12Z,15Z) [chloroplastMembrane] + 0.372209 prot_G00821 [chloroplast] → [FA0200] FA 18:3;O2 [(9Z,11E,15Z)-(13S)-Hydroperoxyoctadeca-9,11,15-trienoate] [chloroplastMembrane]. 13-lipoperoxidase (EC 1.13.11.12), encoded by ATBay_0_3G41460. Rhea 34495, 34496; KEGG R07869; MetaNetX MNXR111452.

Genes: ATBay_0_1G22280, ATBay_0_5G41750, ATBay_0_3G34810, ATBay_0_3G34820, ATBay_0_3G34830, ATBay_0_1G60530, ATBay_0_1G65260, ATBay_0_3G41460